Ubiquinone and other terpenoid-quinone biosynthesis in an organism or community that the file does not name
Subsystem of unknown_taxon_SEED_model (freiburgermsu/CommScores), a genome-scale metabolic model of an organism or community that the file does not name. It holds 18 reactions and 40 genes.
The model file names no subsystems; reactions are grouped by the subsystem or pathway that their identifiers have in BiGG, VMH, KEGG or MetaCyc, so a group may be only a fragment of its pathway.

reaction | equation | compartment | EC | gene rule | PMID
L-Tyrosine:2-oxoglutarate aminotransferase | 2-Oxoglutarate + L-Tyrosine <-> L-Glutamate + p-hydroxyphenylpyruvate | cytosol | 2.6.1.1, 2.6.1.5, 2.6.1.57 | (CF_S4_assembly.RAST.CDS.1163 or CF_S4_assembly.RAST.CDS.1175 or CF_S4_assembly.RAST.CDS.1674 or CF_S4_assembly.RAST.CDS.1674_mRNA or CF_S4_assembly.RAST.CDS.2779 or CF_S4_assembly.RAST.CDS.2779_mRNA or CF_S4_assembly.RAST.CDS.3837 or CF_S4_assembly.RAST.CDS.599 or CF_S4_assembly.RAST.CDS.599_mRNA) or (CF_S4_assembly.RAST.CDS.3642 or CF_S4_assembly.RAST.CDS.3642_mRNA) or (CF_S4_assembly.RAST.CDS.382 or CF_S4_assembly.RAST.CDS.382_mRNA) | -
4 Hydroxyphenylpyruvate oxygen oxidoreductase hydroxylating decarboxylating | O2 + p-hydroxyphenylpyruvate -> CO2 + Homogentisate | cytosol | 1.13.11.27 | CF_S4_assembly.RAST.CDS.718 or CF_S4_assembly.RAST.CDS.718_mRNA | -
chorismate pyruvate-lyase (4-hydroxybenzoate-forming) | Chorismate -> Pyruvate + 4-Hydroxybenzoate | cytosol | 4.1.3.40 | CF_S4_assembly.RAST.CDS.3658 or CF_S4_assembly.RAST.CDS.3658_mRNA | -
solanesyl-diphosphate:4-hydroxybenzoate nonaprenyltransferase | 4-Hydroxybenzoate + Solanesyl diphosphate -> PPi + H+ + Nonaprenyl-4-hydroxybenzoate | cytosol | 2.5.1.39 | CF_S4_assembly.RAST.CDS.3657 or CF_S4_assembly.RAST.CDS.3657_mRNA | -
all trans octaprenyl diphosphate 4 hydroxybenzoate 3 octaprenyltransferase | 4-Hydroxybenzoate + Farnesylfarnesylgeraniol -> PPi + H+ + 3-Octaprenyl-4-hydroxybenzoate | cytosol | 2.5.1.-, 2.5.1.39 | CF_S4_assembly.RAST.CDS.3657 or CF_S4_assembly.RAST.CDS.3657_mRNA | -
3 octaprenyl 4 hydroxybenzoate carboxy lyase | H+ + 3-Octaprenyl-4-hydroxybenzoate -> CO2 + 2-Octaprenylphenol | cytosol | 4.1.1.- | (CF_S4_assembly.RAST.CDS.4017 or CF_S4_assembly.RAST.CDS.4017_mRNA) or CF_S4_assembly.RAST.CDS.4017 | -
rxn03394 | NADPH + O2 + H+ + 2-Octaprenylphenol -> H2O + NADP + 2-Octaprenyl-6-hydroxyphenol | cytosol | 1.14.13.- | CF_S4_assembly.RAST.CDS.2684 | -
S adenosyl L methionine 3 all trans octaprenylbenzene 1 2 diol 2 O methyltransferase | S-Adenosyl-L-methionine + 2-Octaprenyl-6-hydroxyphenol <-> S-Adenosyl-homocysteine + H+ + 2-Octaprenyl-6-methoxyphenol | cytosol | 2.1.1.222 | CF_S4_assembly.RAST.CDS.143 or CF_S4_assembly.RAST.CDS.143 | -
3-demethylubiquinone-9 3-o-methyltransferase | S-Adenosyl-L-methionine + 2-Octaprenyl-3-methyl-5-hydroxy-6-methoxy-1,4-benzoquinone <-> S-Adenosyl-homocysteine + H+ + Ubiquinone-8 | cytosol | 2.1.1.64 | CF_S4_assembly.RAST.CDS.143 | -
rxn03396 | NADPH + O2 + 2-Octaprenyl-6-methoxyphenol -> H2O + NADP + H+ + 2-Octaprenyl-6-methoxy-1,4-benzoquinone | cytosol | 1.14.13.- | CF_S4_assembly.RAST.CDS.2683 or CF_S4_assembly.RAST.CDS.2683_mRNA | -
rxn03397_c0 | S-Adenosyl-L-methionine + 2-Octaprenyl-6-methoxy-1,4-benzoquinone -> S-Adenosyl-homocysteine + H+ + 2-Octaprenyl-3-methyl-6-methoxy-1,4-benzoquinone | cytosol | 2.1.1.201 | CF_S4_assembly.RAST.CDS.4009 | -
2 Octaprenyl 3 methyl 6 methoxy 1 4 benzoquinone NADPH2 oxygen oxidoreductase | NADPH + O2 + H+ + 2-Octaprenyl-3-methyl-6-methoxy-1,4-benzoquinone -> H2O + NADP + 2-Octaprenyl-3-methyl-5-hydroxy-6-methoxy-1,4-benzoquinone | cytosol | 1.14.13.- | CF_S4_assembly.RAST.CDS.1456 or CF_S4_assembly.RAST.CDS.1456_mRNA | -
Chorismate hydroxymutase | Chorismate <-> Isochorismate | cytosol | 5.4.4.2, 5.4.99.6 | CF_S4_assembly.RAST.CDS.114 or CF_S4_assembly.RAST.CDS.1376 or (CF_S4_assembly.RAST.CDS.114 or CF_S4_assembly.RAST.CDS.1376) or CF_S4_assembly.RAST.CDS.1376 | -
2 succinyl 5 enolpyruvyl 6 hydroxy 3 cyclohexene 1 carboxylate synthase | 2-Oxoglutarate + H+ + Isochorismate -> CO2 + 2-Succinyl-5-enolpyruvyl-6-hydroxy-3-cyclohexene-1-carboxylate | cytosol | 2.2.1.9 | CF_S4_assembly.RAST.CDS.115 or CF_S4_assembly.RAST.CDS.115_mRNA | -
2-succinyl-6-hydroxy-2,4-cyclohexadiene-1-carboxylate synthase | 2-Succinyl-5-enolpyruvyl-6-hydroxy-3-cyclohexene-1-carboxylate -> Pyruvate + SHCHC | cytosol | 4.2.99.20 | CF_S4_assembly.RAST.CDS.116 or CF_S4_assembly.RAST.CDS.116_mRNA | -
1R 6R 6 hydroxy 2 succinylcyclohexa 2 4 diene 1 carboxylate hydrolyase 2 succinylbenzoate forming | SHCHC -> H2O + Succinylbenzoate | cytosol | 4.2.1.113 | CF_S4_assembly.RAST.CDS.118 or CF_S4_assembly.RAST.CDS.118_mRNA | -
O-Succinylbenzoate:CoA ligase (AMP-forming) | ATP + CoA + Succinylbenzoate -> PPi + AMP + H+ + Succinylbenzoyl-CoA | cytosol | 6.2.1.26 | CF_S4_assembly.RAST.CDS.119 or CF_S4_assembly.RAST.CDS.119_mRNA | -
4 2 carboxyphenyl 4 oxobutanoyl CoA dehydratase cyclizing | H+ + Succinylbenzoyl-CoA -> H2O + 1,4-Dihydroxy-2-naphthoyl-CoA | cytosol | 4.1.3.36 | CF_S4_assembly.RAST.CDS.117 or CF_S4_assembly.RAST.CDS.117_mRNA | -

Genes: CF_S4_assembly.RAST.CDS.143, CF_S4_assembly.RAST.CDS.3657, CF_S4_assembly.RAST.CDS.3657_mRNA, CF_S4_assembly.RAST.CDS.4009, CF_S4_assembly.RAST.CDS.116, CF_S4_assembly.RAST.CDS.116_mRNA, CF_S4_assembly.RAST.CDS.1163, CF_S4_assembly.RAST.CDS.1175, CF_S4_assembly.RAST.CDS.1674, CF_S4_assembly.RAST.CDS.1674_mRNA, CF_S4_assembly.RAST.CDS.2779, CF_S4_assembly.RAST.CDS.2779_mRNA, CF_S4_assembly.RAST.CDS.3837, CF_S4_assembly.RAST.CDS.599, CF_S4_assembly.RAST.CDS.599_mRNA, CF_S4_assembly.RAST.CDS.3642, CF_S4_assembly.RAST.CDS.3642_mRNA, CF_S4_assembly.RAST.CDS.382, CF_S4_assembly.RAST.CDS.382_mRNA, CF_S4_assembly.RAST.CDS.3658, CF_S4_assembly.RAST.CDS.3658_mRNA, CF_S4_assembly.RAST.CDS.1456, CF_S4_assembly.RAST.CDS.1456_mRNA, CF_S4_assembly.RAST.CDS.718, CF_S4_assembly.RAST.CDS.718_mRNA, CF_S4_assembly.RAST.CDS.4017, CF_S4_assembly.RAST.CDS.4017_mRNA, CF_S4_assembly.RAST.CDS.115, CF_S4_assembly.RAST.CDS.115_mRNA, CF_S4_assembly.RAST.CDS.117, CF_S4_assembly.RAST.CDS.117_mRNA, CF_S4_assembly.RAST.CDS.2684, CF_S4_assembly.RAST.CDS.119, CF_S4_assembly.RAST.CDS.119_mRNA, CF_S4_assembly.RAST.CDS.114, CF_S4_assembly.RAST.CDS.1376, CF_S4_assembly.RAST.CDS.118, CF_S4_assembly.RAST.CDS.118_mRNA, CF_S4_assembly.RAST.CDS.2683, CF_S4_assembly.RAST.CDS.2683_mRNA